Cardiolipin Biosynthesis CL(18:1(11Z)/18:2(9Z,12Z)/22:5(7Z,10Z,13Z,16Z,19Z)/22:5(7Z,10Z,13Z,16Z,19Z)) (SMP0078908, PW079924)

Organism: Bos taurus
Category: Metabolite Pathway / Metabolic
Propagated by homology from SMP0028710

Summary:
Cardiolipin (CL) is an important component of the inner mitochondrial membrane where it constitutes about 20% of the total lipid composition. It is essential for the optimal function of numerous enzymes that are involved in mitochondrial energy metabolism. (Wikipedia) Cardiolipin biosynthesis occurs mainly in the mitochondria, but there also exists an alternative synthesis route for CDP-diacylglycerol that takes place in the endoplasmic reticulum. This second route may supplement this pathway. All membrane-localized enzymes are coloured dark green in the image. First, dihydroxyacetone phosphate (or glycerone phosphate) from glycolysis is used by the cytosolic enzyme glycerol-3-phosphate dehydrogenase [NAD(+)] to synthesize sn-glycerol 3-phosphate. Second, the mitochondrial outer membrane enzyme glycerol-3-phosphate acyltransferase esterifies an acyl-group to the sn-1 position of sn-glycerol 3-phosphate to form 1-acyl-sn-glycerol 3-phosphate (lysophosphatidic acid or LPA). Third, the enzyme 1-acyl-sn-glycerol-3-phosphate acyltransferase converts LPA into phosphatidic acid (PA or 1,2-diacyl-sn-glycerol 3-phosphate) by esterifying an acyl-group to the sn-2 position of the glycerol backbone. PA is then transferred to the inner mitochondrial membrane to continue cardiolipin synthesis. Fourth, magnesium-dependent phosphatidate cytidylyltransferase catalyzes the conversion of PA into CDP-diacylglycerol. Fifth, CDP-diacylglycerol--glycerol-3-phosphate 3-phosphatidyltransferase synthesizes phosphatidylglycerophosphate (PGP). Sixth, phosphatidylglycerophosphatase and protein-tyrosine phosphatase dephosphorylates PGP to form phosphatidylglycerol (PG). Last, cardiolipin synthase catalyzes the synthesis of cardiolipin by transferring a phosphatidyl group from a second CDP-diacylglycerol to PG. It requires a divalent metal cation cofactor.

Steps:
1. NADH + Dihydroxyacetone phosphate + Hydrogen Ion => NAD + Glycerol 3-phosphate; catalysed by Glycerol-3-phosphate dehydrogenase [NAD(+)], cytoplasmic (GPD1)
2. Glycerol 3-phosphate + cis-Vaccenoyl-CoA => Coenzyme A + LPA(18:1(11Z)/0:0); catalysed by Dihydroxyacetone phosphate acyltransferase (GNPAT)
3. Linoleoyl-CoA + LPA(18:1(11Z)/0:0) => Coenzyme A + PA(18:1(11Z)/18:2(9Z,12Z)); catalysed by 1-acyl-sn-glycerol-3-phosphate acyltransferase delta (AGPAT4)
4. Transport: PA(18:1(11Z)/18:2(9Z,12Z)) [Mitochondrial Outer Membrane] => PA(18:1(11Z)/18:2(9Z,12Z)) [Mitochondrial Inner Membrane]
5. PA(18:1(11Z)/18:2(9Z,12Z)) + Cytidine triphosphate => CDP-DG(18:1(11Z)/18:2(9Z,12Z)) + Pyrophosphate; catalysed by Phosphatidate cytidylyltransferase 2 (CDS2); EC 2.7.7.41
6. CDP-DG(18:1(11Z)/18:2(9Z,12Z)) + Glycerol 3-phosphate => Cytidine monophosphate + PGP(18:1(11Z)/18:2(9Z,12Z)); catalysed by CDP-diacylglycerol--glycerol-3-phosphate 3-phosphatidyltransferase, mitochondrial (PGS1); EC 2.7.8.5
7. PGP(18:1(11Z)/18:2(9Z,12Z)) + Water => PG(18:1(11Z)/18:2(9Z,12Z)) + Phosphate; catalysed by Protein tyrosine phosphatase, mitochondrial 1 (PTPMT1)
8. CDP-DG(22:5(7Z,10Z,13Z,16Z,19Z)/22:5(7Z,10Z,13Z,16Z,19Z)) + PG(18:1(11Z)/18:2(9Z,12Z)) => Cytidine monophosphate + CL(18:1(11Z)/18:2(9Z,12Z)/22:5(7Z,10Z,13Z,16Z,19Z)/22:5(7Z,10Z,13Z,16Z,19Z)); catalysed by CRLS1 protein (CRLS1)

Linked pathways:
Glycolysis via Dihydroxyacetone phosphate

Proteins:
Glycerol-3-phosphate dehydrogenase [NAD(+)], cytoplasmic (GPD1, Q5EA88); Phosphatidate cytidylyltransferase 2 (CDS2, A0JNC1); Dihydroxyacetone phosphate acyltransferase (GNPAT, A4IF87); CDP-diacylglycerol--glycerol-3-phosphate 3-phosphatidyltransferase, mitochondrial (PGS1, Q2KJ28); CRLS1 protein (CRLS1, A5PJS7); Protein tyrosine phosphatase, mitochondrial 1 (PTPMT1, Q2NKZ7); 1-acyl-sn-glycerol-3-phosphate acyltransferase delta (AGPAT4, Q5E9R2)

Metabolites:
CDP-DG(18:1(11Z)/18:2(9Z,12Z)); CDP-DG(22:5(7Z,10Z,13Z,16Z,19Z)/22:5(7Z,10Z,13Z,16Z,19Z)); CL(18:1(11Z)/18:2(9Z,12Z)/22:5(7Z,10Z,13Z,16Z,19Z)/22:5(7Z,10Z,13Z,16Z,19Z)); Coenzyme A; Cytidine monophosphate; Cytidine triphosphate; Dihydroxyacetone phosphate; Glycerol 3-phosphate; Hydrogen Ion; LPA(18:1(11Z)/0:0); Linoleoyl-CoA; NAD; NADH; PA(18:1(11Z)/18:2(9Z,12Z)); PG(18:1(11Z)/18:2(9Z,12Z)); PGP(18:1(11Z)/18:2(9Z,12Z)); Phosphate; Pyrophosphate; Water; cis-Vaccenoyl-CoA

References:
PMID 22409430, PMID 16305752, PMID 19393038